One subsystem of Eggerthella lenta DSM 11767 (maitevs/proyecto_redes), a genome-scale metabolic model of Eggerthella lenta: 65 reactions and 88 genes.
The model file names no subsystems; reactions are grouped by the subsystem or pathway that their identifiers have in BiGG, VMH, KEGG or MetaCyc, so a group may be only a fragment of its pathway.

reaction | equation | compartment | EC | gene rule | PMID
Dopa Transport by Ent4 | Dopamine [extracellular] + H+ [extracellular] ⇌ Dopamine [cytosol] + H+ [cytosol] | several | - | - | -
Calcium transport via proton antiport, irreversible | Calcium(2+) [extracellular] + H+ [cytosol] → Calcium(2+) [cytosol] + H+ [extracellular] | several | - | - | -
Siroheme transport via ABC system | ATP-energy [cytosol] + H2O [cytosol] + Siroheme [extracellular] → ADP [cytosol] + H+ [cytosol] + phosphate [cytosol] + Siroheme [cytosol] | several | - | - | -
2-Oxobutanoate transport via proton symport, reversible | 2-Oxobutanoate [extracellular] + H+ [extracellular] ⇌ 2-Oxobutanoate [cytosol] + H+ [cytosol] | several | - | - | -
Riboflavin transport in via proton symport reversible | H+ [extracellular] + Riboflavin [extracellular] ⇌ H+ [cytosol] + Riboflavin [cytosol] | several | - | Eggerthella_lenta_DSM11767_CDS_637 or Eggerthella_lenta_DSM11767_CDS_1885_CDS or Eggerthella_lenta_DSM11767_CDS_637_CDS or Eggerthella_lenta_DSM11767_CDS_1885 | -
L-alanyl-L-aspartate transport via ABC system | L-alanyl-L-aspartate [extracellular] + ATP-energy [cytosol] + H2O [cytosol] → ADP [cytosol] + L-alanyl-L-aspartate [cytosol] + H+ [cytosol] + phosphate [cytosol] | several | - | Eggerthella_lenta_DSM11767_CDS_1276 or Eggerthella_lenta_DSM11767_CDS_1276_CDS or Eggerthella_lenta_DSM11767_CDS_948_CDS or Eggerthella_lenta_DSM11767_CDS_948 or Eggerthella_lenta_DSM11767_CDS_950 or Eggerthella_lenta_DSM11767_CDS_950_CDS or Eggerthella_lenta_DSM11767_CDS_949_CDS or Eggerthella_lenta_DSM11767_CDS_949 or Eggerthella_lenta_DSM11767_CDS_3076 or Eggerthella_lenta_DSM11767_CDS_3076_CDS or Eggerthella_lenta_DSM11767_CDS_952 or Eggerthella_lenta_DSM11767_CDS_952_CDS | -
L-alanyl-L-glutamine transport via ABC system | L-alanyl-L-glutamine [extracellular] + ATP-energy [cytosol] + H2O [cytosol] → ADP [cytosol] + L-alanyl-L-glutamine [cytosol] + H+ [cytosol] + phosphate [cytosol] | several | - | Eggerthella_lenta_DSM11767_CDS_1276 or Eggerthella_lenta_DSM11767_CDS_948 or Eggerthella_lenta_DSM11767_CDS_1276_CDS or Eggerthella_lenta_DSM11767_CDS_948_CDS or Eggerthella_lenta_DSM11767_CDS_950_CDS or Eggerthella_lenta_DSM11767_CDS_950 or Eggerthella_lenta_DSM11767_CDS_949 or Eggerthella_lenta_DSM11767_CDS_949_CDS or Eggerthella_lenta_DSM11767_CDS_3076 or Eggerthella_lenta_DSM11767_CDS_3076_CDS or Eggerthella_lenta_DSM11767_CDS_952_CDS or Eggerthella_lenta_DSM11767_CDS_952 | -
L-alanyl-L-glutamate transport via ABC system | L-alanyl-L-glutamate [extracellular] + ATP-energy [cytosol] + H2O [cytosol] → ADP [cytosol] + L-alanyl-L-glutamate [cytosol] + H+ [cytosol] + phosphate [cytosol] | several | - | Eggerthella_lenta_DSM11767_CDS_1276 or Eggerthella_lenta_DSM11767_CDS_1276_CDS or Eggerthella_lenta_DSM11767_CDS_948_CDS or Eggerthella_lenta_DSM11767_CDS_948 or Eggerthella_lenta_DSM11767_CDS_950_CDS or Eggerthella_lenta_DSM11767_CDS_950 or Eggerthella_lenta_DSM11767_CDS_949 or Eggerthella_lenta_DSM11767_CDS_949_CDS or Eggerthella_lenta_DSM11767_CDS_3076 or Eggerthella_lenta_DSM11767_CDS_3076_CDS or Eggerthella_lenta_DSM11767_CDS_952_CDS or Eggerthella_lenta_DSM11767_CDS_952 | -
L-alanylglycine transport via ABC system | L-alanylglycine [extracellular] + ATP-energy [cytosol] + H2O [cytosol] → ADP [cytosol] + L-alanylglycine [cytosol] + H+ [cytosol] + phosphate [cytosol] | several | - | Eggerthella_lenta_DSM11767_CDS_1276 or Eggerthella_lenta_DSM11767_CDS_948_CDS or Eggerthella_lenta_DSM11767_CDS_1276_CDS or Eggerthella_lenta_DSM11767_CDS_948 or Eggerthella_lenta_DSM11767_CDS_950 or Eggerthella_lenta_DSM11767_CDS_950_CDS or Eggerthella_lenta_DSM11767_CDS_949 or Eggerthella_lenta_DSM11767_CDS_949_CDS or Eggerthella_lenta_DSM11767_CDS_3076_CDS or Eggerthella_lenta_DSM11767_CDS_3076 or Eggerthella_lenta_DSM11767_CDS_952 or Eggerthella_lenta_DSM11767_CDS_952_CDS | -
L-alanyl-L-histidine transport via ABC system | L-alanyl-L-histidine [extracellular] + ATP-energy [cytosol] + H2O [cytosol] → ADP [cytosol] + L-alanyl-L-histidine [cytosol] + H+ [cytosol] + phosphate [cytosol] | several | - | Eggerthella_lenta_DSM11767_CDS_948 or Eggerthella_lenta_DSM11767_CDS_1276_CDS or Eggerthella_lenta_DSM11767_CDS_948_CDS or Eggerthella_lenta_DSM11767_CDS_1276 or Eggerthella_lenta_DSM11767_CDS_950 or Eggerthella_lenta_DSM11767_CDS_950_CDS or Eggerthella_lenta_DSM11767_CDS_949 or Eggerthella_lenta_DSM11767_CDS_949_CDS or Eggerthella_lenta_DSM11767_CDS_3076_CDS or Eggerthella_lenta_DSM11767_CDS_3076 or Eggerthella_lenta_DSM11767_CDS_952 or Eggerthella_lenta_DSM11767_CDS_952_CDS | -
L-alanyl-L-leucine transport via ABC system | L-alanyl-L-leucine [extracellular] + ATP-energy [cytosol] + H2O [cytosol] → ADP [cytosol] + L-alanyl-L-leucine [cytosol] + H+ [cytosol] + phosphate [cytosol] | several | - | Eggerthella_lenta_DSM11767_CDS_948_CDS or Eggerthella_lenta_DSM11767_CDS_1276_CDS or Eggerthella_lenta_DSM11767_CDS_948 or Eggerthella_lenta_DSM11767_CDS_1276 or Eggerthella_lenta_DSM11767_CDS_950_CDS or Eggerthella_lenta_DSM11767_CDS_950 or Eggerthella_lenta_DSM11767_CDS_949 or Eggerthella_lenta_DSM11767_CDS_949_CDS or Eggerthella_lenta_DSM11767_CDS_3076_CDS or Eggerthella_lenta_DSM11767_CDS_3076 or Eggerthella_lenta_DSM11767_CDS_952 or Eggerthella_lenta_DSM11767_CDS_952_CDS | -
L-alanyl-L-threonine transport via ABC system | L-alanyl-L-threonine [extracellular] + ATP-energy [cytosol] + H2O [cytosol] → ADP [cytosol] + L-alanyl-L-threonine [cytosol] + H+ [cytosol] + phosphate [cytosol] | several | - | Eggerthella_lenta_DSM11767_CDS_1276_CDS or Eggerthella_lenta_DSM11767_CDS_948_CDS or Eggerthella_lenta_DSM11767_CDS_948 or Eggerthella_lenta_DSM11767_CDS_1276 or Eggerthella_lenta_DSM11767_CDS_950_CDS or Eggerthella_lenta_DSM11767_CDS_950 or Eggerthella_lenta_DSM11767_CDS_949 or Eggerthella_lenta_DSM11767_CDS_949_CDS or Eggerthella_lenta_DSM11767_CDS_3076 or Eggerthella_lenta_DSM11767_CDS_3076_CDS or Eggerthella_lenta_DSM11767_CDS_952 or Eggerthella_lenta_DSM11767_CDS_952_CDS | -
L-cysteinylglycine transport via ABC system | ATP-energy [cytosol] + L-cysteinylglycine [extracellular] + H2O [cytosol] → ADP [cytosol] + L-cysteinylglycine [cytosol] + H+ [cytosol] + phosphate [cytosol] | several | - | Eggerthella_lenta_DSM11767_CDS_948_CDS or Eggerthella_lenta_DSM11767_CDS_1276_CDS or Eggerthella_lenta_DSM11767_CDS_948 or Eggerthella_lenta_DSM11767_CDS_1276 or Eggerthella_lenta_DSM11767_CDS_950 or Eggerthella_lenta_DSM11767_CDS_950_CDS or Eggerthella_lenta_DSM11767_CDS_949_CDS or Eggerthella_lenta_DSM11767_CDS_949 or Eggerthella_lenta_DSM11767_CDS_3076_CDS or Eggerthella_lenta_DSM11767_CDS_3076 or Eggerthella_lenta_DSM11767_CDS_952 or Eggerthella_lenta_DSM11767_CDS_952_CDS | -
CO2 Transporter via Diffusion | CO2 [extracellular] ⇌ CO2 [cytosol] | several | - | - | -
Glycyl-L-asparagine transport via ABC system | ATP-energy [cytosol] + Glycyl-L-asparagine [extracellular] + H2O [cytosol] → ADP [cytosol] + Glycyl-L-asparagine [cytosol] + H+ [cytosol] + phosphate [cytosol] | several | - | Eggerthella_lenta_DSM11767_CDS_948 or Eggerthella_lenta_DSM11767_CDS_1276_CDS or Eggerthella_lenta_DSM11767_CDS_948_CDS or Eggerthella_lenta_DSM11767_CDS_1276 or Eggerthella_lenta_DSM11767_CDS_950 or Eggerthella_lenta_DSM11767_CDS_950_CDS or Eggerthella_lenta_DSM11767_CDS_949_CDS or Eggerthella_lenta_DSM11767_CDS_949 or Eggerthella_lenta_DSM11767_CDS_3076_CDS or Eggerthella_lenta_DSM11767_CDS_3076 or Eggerthella_lenta_DSM11767_CDS_952 or Eggerthella_lenta_DSM11767_CDS_952_CDS | -
Glycyl-L-aspartate transport via ABC system | ATP-energy [cytosol] + Glycyl-L-aspartate [extracellular] + H2O [cytosol] → ADP [cytosol] + Glycyl-L-aspartate [cytosol] + H+ [cytosol] + phosphate [cytosol] | several | - | Eggerthella_lenta_DSM11767_CDS_948_CDS or Eggerthella_lenta_DSM11767_CDS_1276_CDS or Eggerthella_lenta_DSM11767_CDS_948 or Eggerthella_lenta_DSM11767_CDS_1276 or Eggerthella_lenta_DSM11767_CDS_950 or Eggerthella_lenta_DSM11767_CDS_950_CDS or Eggerthella_lenta_DSM11767_CDS_949 or Eggerthella_lenta_DSM11767_CDS_949_CDS or Eggerthella_lenta_DSM11767_CDS_3076 or Eggerthella_lenta_DSM11767_CDS_3076_CDS or Eggerthella_lenta_DSM11767_CDS_952 or Eggerthella_lenta_DSM11767_CDS_952_CDS | -
Glycyl-L-glutamine transport via ABC system | ATP-energy [cytosol] + Glycyl-L-glutamine [extracellular] + H2O [cytosol] → ADP [cytosol] + Glycyl-L-glutamine [cytosol] + H+ [cytosol] + phosphate [cytosol] | several | - | Eggerthella_lenta_DSM11767_CDS_1276 or Eggerthella_lenta_DSM11767_CDS_948 or Eggerthella_lenta_DSM11767_CDS_948_CDS or Eggerthella_lenta_DSM11767_CDS_1276_CDS or Eggerthella_lenta_DSM11767_CDS_950_CDS or Eggerthella_lenta_DSM11767_CDS_950 or Eggerthella_lenta_DSM11767_CDS_949 or Eggerthella_lenta_DSM11767_CDS_949_CDS or Eggerthella_lenta_DSM11767_CDS_3076_CDS or Eggerthella_lenta_DSM11767_CDS_3076 or Eggerthella_lenta_DSM11767_CDS_952_CDS or Eggerthella_lenta_DSM11767_CDS_952 | -
Glycyl-L-glutamate transport via ABC system | ATP-energy [cytosol] + Glycyl-L-glutamate [extracellular] + H2O [cytosol] → ADP [cytosol] + Glycyl-L-glutamate [cytosol] + H+ [cytosol] + phosphate [cytosol] | several | - | Eggerthella_lenta_DSM11767_CDS_1276_CDS or Eggerthella_lenta_DSM11767_CDS_948_CDS or Eggerthella_lenta_DSM11767_CDS_948 or Eggerthella_lenta_DSM11767_CDS_1276 or Eggerthella_lenta_DSM11767_CDS_950 or Eggerthella_lenta_DSM11767_CDS_950_CDS or Eggerthella_lenta_DSM11767_CDS_949_CDS or Eggerthella_lenta_DSM11767_CDS_949 or Eggerthella_lenta_DSM11767_CDS_3076_CDS or Eggerthella_lenta_DSM11767_CDS_3076 or Eggerthella_lenta_DSM11767_CDS_952_CDS or Eggerthella_lenta_DSM11767_CDS_952 | -
Transport of Glycylleucine by the Apical Pept1 Amino Acid Transporters | Glycylleucine [extracellular] + H+ [extracellular] → Glycylleucine [cytosol] + H+ [cytosol] | several | - | Eggerthella_lenta_DSM11767_CDS_1276 or Eggerthella_lenta_DSM11767_CDS_948 or Eggerthella_lenta_DSM11767_CDS_1276_CDS or Eggerthella_lenta_DSM11767_CDS_948_CDS or Eggerthella_lenta_DSM11767_CDS_950 or Eggerthella_lenta_DSM11767_CDS_950_CDS or Eggerthella_lenta_DSM11767_CDS_949 or Eggerthella_lenta_DSM11767_CDS_949_CDS or Eggerthella_lenta_DSM11767_CDS_3076_CDS or Eggerthella_lenta_DSM11767_CDS_3076 or Eggerthella_lenta_DSM11767_CDS_952 or Eggerthella_lenta_DSM11767_CDS_952_CDS | -
Hydrolysis of Glycylleucine | Glycylleucine + H2O ⇌ Glycine + L-leucine | cytosol | 3.4.11.2 | Eggerthella_lenta_DSM11767_CDS_826 or Eggerthella_lenta_DSM11767_CDS_1248_CDS or Eggerthella_lenta_DSM11767_CDS_1248 or Eggerthella_lenta_DSM11767_CDS_826_CDS or Eggerthella_lenta_DSM11767_CDS_2254 or Eggerthella_lenta_DSM11767_CDS_2254_CDS or Eggerthella_lenta_DSM11767_CDS_1784 or Eggerthella_lenta_DSM11767_CDS_1784_CDS | -
Hydrolysis of Prolylglycine | Glycylproline + H2O ⇌ Glycine + L-proline | cytosol | 3.4.13.18 | Eggerthella_lenta_DSM11767_CDS_826 or Eggerthella_lenta_DSM11767_CDS_1248_CDS or Eggerthella_lenta_DSM11767_CDS_1248 or Eggerthella_lenta_DSM11767_CDS_826_CDS or Eggerthella_lenta_DSM11767_CDS_1784 or Eggerthella_lenta_DSM11767_CDS_1784_CDS or Eggerthella_lenta_DSM11767_CDS_2254 or Eggerthella_lenta_DSM11767_CDS_2254_CDS | -
Proline transporter | Sodium [extracellular] + L-proline [extracellular] ⇌ Sodium [cytosol] + L-proline [cytosol] | several | - | Eggerthella_lenta_DSM11767_CDS_256_CDS or Eggerthella_lenta_DSM11767_CDS_256 or Eggerthella_lenta_DSM11767_CDS_1262 or Eggerthella_lenta_DSM11767_CDS_1262_CDS | -
Glycyl-L-methionine transport via ABC system | ATP-energy [cytosol] + Glycyl-L-methionine [extracellular] + H2O [cytosol] → ADP [cytosol] + Glycyl-L-methionine [cytosol] + H+ [cytosol] + phosphate [cytosol] | several | - | Eggerthella_lenta_DSM11767_CDS_1276_CDS or Eggerthella_lenta_DSM11767_CDS_948_CDS or Eggerthella_lenta_DSM11767_CDS_948 or Eggerthella_lenta_DSM11767_CDS_1276 or Eggerthella_lenta_DSM11767_CDS_950 or Eggerthella_lenta_DSM11767_CDS_950_CDS or Eggerthella_lenta_DSM11767_CDS_949 or Eggerthella_lenta_DSM11767_CDS_949_CDS or Eggerthella_lenta_DSM11767_CDS_3076_CDS or Eggerthella_lenta_DSM11767_CDS_3076 or Eggerthella_lenta_DSM11767_CDS_952_CDS or Eggerthella_lenta_DSM11767_CDS_952 | -
Glycyl-L-phenylalanine transport via ABC system | ATP-energy [cytosol] + Glycylphenylalanine [extracellular] + H2O [cytosol] → ADP [cytosol] + Glycylphenylalanine [cytosol] + H+ [cytosol] + phosphate [cytosol] | several | - | Eggerthella_lenta_DSM11767_CDS_1276 or Eggerthella_lenta_DSM11767_CDS_948 or Eggerthella_lenta_DSM11767_CDS_1276_CDS or Eggerthella_lenta_DSM11767_CDS_948_CDS or Eggerthella_lenta_DSM11767_CDS_950 or Eggerthella_lenta_DSM11767_CDS_950_CDS or Eggerthella_lenta_DSM11767_CDS_949_CDS or Eggerthella_lenta_DSM11767_CDS_949 or Eggerthella_lenta_DSM11767_CDS_3076 or Eggerthella_lenta_DSM11767_CDS_3076_CDS or Eggerthella_lenta_DSM11767_CDS_952 or Eggerthella_lenta_DSM11767_CDS_952_CDS | -
Glycyl-L-proline transport via ABC system | ATP-energy [cytosol] + Glycylproline [extracellular] + H2O [cytosol] → ADP [cytosol] + Glycylproline [cytosol] + H+ [cytosol] + phosphate [cytosol] | several | - | Eggerthella_lenta_DSM11767_CDS_1276_CDS or Eggerthella_lenta_DSM11767_CDS_948_CDS or Eggerthella_lenta_DSM11767_CDS_948 or Eggerthella_lenta_DSM11767_CDS_1276 or Eggerthella_lenta_DSM11767_CDS_950 or Eggerthella_lenta_DSM11767_CDS_950_CDS or Eggerthella_lenta_DSM11767_CDS_949_CDS or Eggerthella_lenta_DSM11767_CDS_949 or Eggerthella_lenta_DSM11767_CDS_3076 or Eggerthella_lenta_DSM11767_CDS_3076_CDS or Eggerthella_lenta_DSM11767_CDS_952_CDS or Eggerthella_lenta_DSM11767_CDS_952 | -
H2O Transport via Diffusion | H2O [extracellular] ⇌ H2O [cytosol] | several | - | - | -
Mercury (Hg+2) ABC transporter | ATP-energy [cytosol] + H2O [cytosol] + Hg2+ [cytosol] → ADP [cytosol] + H+ [cytosol] + Hg2+ [extracellular] + phosphate [cytosol] | several | - | Eggerthella_lenta_DSM11767_CDS_881 or Eggerthella_lenta_DSM11767_CDS_199_CDS or Eggerthella_lenta_DSM11767_CDS_2055_CDS or Eggerthella_lenta_DSM11767_CDS_881_CDS or Eggerthella_lenta_DSM11767_CDS_210_CDS or Eggerthella_lenta_DSM11767_CDS_199 or Eggerthella_lenta_DSM11767_CDS_210 or Eggerthella_lenta_DSM11767_CDS_2055 | -
L-Lactate Reversible Transport via Proton Symport | H+ [extracellular] + L-lactate [extracellular] ⇌ H+ [cytosol] + L-lactate [cytosol] | several | - | - | -
L-methionyl-L-alanine transport via ABC system | ATP-energy [cytosol] + H2O [cytosol] + L-methionyl-L-alanine [extracellular] → ADP [cytosol] + H+ [cytosol] + L-methionyl-L-alanine [cytosol] + phosphate [cytosol] | several | - | Eggerthella_lenta_DSM11767_CDS_1276 or Eggerthella_lenta_DSM11767_CDS_948 or Eggerthella_lenta_DSM11767_CDS_948_CDS or Eggerthella_lenta_DSM11767_CDS_1276_CDS or Eggerthella_lenta_DSM11767_CDS_950_CDS or Eggerthella_lenta_DSM11767_CDS_950 or Eggerthella_lenta_DSM11767_CDS_949 or Eggerthella_lenta_DSM11767_CDS_949_CDS or Eggerthella_lenta_DSM11767_CDS_3076 or Eggerthella_lenta_DSM11767_CDS_3076_CDS or Eggerthella_lenta_DSM11767_CDS_952_CDS or Eggerthella_lenta_DSM11767_CDS_952 | -
Sodium Proton Antiporter (H:Na Is 1:1) | H+ [extracellular] + Sodium [cytosol] ⇌ H+ [cytosol] + Sodium [extracellular] | several | - | Eggerthella_lenta_DSM11767_CDS_1845 or Eggerthella_lenta_DSM11767_CDS_2360_CDS or Eggerthella_lenta_DSM11767_CDS_1845_CDS or Eggerthella_lenta_DSM11767_CDS_2360 or Eggerthella_lenta_DSM11767_CDS_2728_CDS or Eggerthella_lenta_DSM11767_CDS_1812_CDS or Eggerthella_lenta_DSM11767_CDS_252 or Eggerthella_lenta_DSM11767_CDS_2728 or Eggerthella_lenta_DSM11767_CDS_252_CDS or Eggerthella_lenta_DSM11767_CDS_1812 or (unknown gene and (Eggerthella_lenta_DSM11767_CDS_252_CDS or Eggerthella_lenta_DSM11767_CDS_1812 or Eggerthella_lenta_DSM11767_CDS_2728 or Eggerthella_lenta_DSM11767_CDS_1812_CDS or Eggerthella_lenta_DSM11767_CDS_2728_CDS or Eggerthella_lenta_DSM11767_CDS_252)) | -
Lead (Pb+2) ABC transporter | ATP-energy [cytosol] + H2O [cytosol] + Lead [cytosol] → ADP [cytosol] + H+ [cytosol] + Lead [extracellular] + phosphate [cytosol] | several | - | Eggerthella_lenta_DSM11767_CDS_2055_CDS or Eggerthella_lenta_DSM11767_CDS_199_CDS or Eggerthella_lenta_DSM11767_CDS_881 or Eggerthella_lenta_DSM11767_CDS_199 or Eggerthella_lenta_DSM11767_CDS_210_CDS or Eggerthella_lenta_DSM11767_CDS_881_CDS or Eggerthella_lenta_DSM11767_CDS_2055 or Eggerthella_lenta_DSM11767_CDS_210 | -
Diphosphate export via proton symport | H+ [cytosol] + Diphosphate [cytosol] → H+ [extracellular] + Diphosphate [extracellular] | several | - | Eggerthella_lenta_DSM11767_CDS_2771 or Eggerthella_lenta_DSM11767_CDS_2265_CDS or Eggerthella_lenta_DSM11767_CDS_2265 or Eggerthella_lenta_DSM11767_CDS_2771_CDS | -
Succinate transport via proton symport | H+ [extracellular] + Succinate [extracellular] ⇌ H+ [cytosol] + Succinate [cytosol] | several | - | - | -
Major Facilitator (Mfs) Tcdb:2.A.1.14.6 | Chloride [extracellular] ⇌ Chloride [cytosol] | several | - | Eggerthella_lenta_DSM11767_CDS_1115_CDS or Eggerthella_lenta_DSM11767_CDS_1115 | -
Pantothenate sodium symporter | Sodium [extracellular] + (R)-Pantothenate [extracellular] → Sodium [cytosol] + (R)-Pantothenate [cytosol] | several | - | Eggerthella_lenta_DSM11767_CDS_2684_CDS or Eggerthella_lenta_DSM11767_CDS_2684 | -
L-Alanine Reversible Transport via Proton Symport | L-alanine [extracellular] + H+ [extracellular] ⇌ L-alanine [cytosol] + H+ [cytosol] | several | - | - | -
Transport of Ammonium ion | Ammonium [extracellular] ⇌ Ammonium [cytosol] | several | - | - | -
Acetate transporter | Acetate [extracellular] ⇌ Acetate [cytosol] | several | - | - | -
Cob(1)alamin transport via ABC system | ATP-energy [cytosol] + Cob(I)alamin [extracellular] + H2O [cytosol] → ADP [cytosol] + Cob(I)alamin [cytosol] + H+ [cytosol] + phosphate [cytosol] | several | 3.6.3.33 | unknown gene and (Eggerthella_lenta_DSM11767_CDS_2031_CDS or Eggerthella_lenta_DSM11767_CDS_3450 or Eggerthella_lenta_DSM11767_CDS_2031 or Eggerthella_lenta_DSM11767_CDS_3450_CDS) and unknown genes | -
Formate transport in via proton symport | Formate [extracellular] + H+ [extracellular] ⇌ Formate [cytosol] + H+ [cytosol] | several | - | Eggerthella_lenta_DSM11767_CDS_1347_CDS or Eggerthella_lenta_DSM11767_CDS_1347 | -
Hypoxanthine Transport | Hypoxanthine [extracellular] ⇌ Hypoxanthine [cytosol] | several | - | Eggerthella_lenta_DSM11767_CDS_2281_CDS or Eggerthella_lenta_DSM11767_CDS_2281 | -
NMN permease | NMN [extracellular] → NMN [cytosol] | several | - | - | -
Biotin transport via ABC system | ATP-energy [cytosol] + Biotin [extracellular] + H2O [cytosol] → ADP [cytosol] + Biotin [cytosol] + H+ [cytosol] + phosphate [cytosol] | several | - | Eggerthella_lenta_DSM11767_CDS_1749 or Eggerthella_lenta_DSM11767_CDS_1749_CDS | -
Arsenite transport via diffusion | Arsenite [extracellular] ⇌ Arsenite [cytosol] | several | - | Eggerthella_lenta_DSM11767_CDS_3436_CDS or Eggerthella_lenta_DSM11767_CDS_3436 | -
Choline ABC transport | ATP-energy [cytosol] + Choline sulfate [extracellular] + H2O [cytosol] → ADP [cytosol] + Choline sulfate [cytosol] + H+ [cytosol] + phosphate [cytosol] | several | - | unknown genes and (Eggerthella_lenta_DSM11767_CDS_2491 or Eggerthella_lenta_DSM11767_CDS_2491_CDS) | -
Thiamine Transport in via Proton Antiport | H+ [cytosol] + Thiamin [extracellular] ⇌ H+ [extracellular] + Thiamin [cytosol] | several | - | Eggerthella_lenta_DSM11767_CDS_2875 or Eggerthella_lenta_DSM11767_CDS_2875_CDS or Eggerthella_lenta_DSM11767_CDS_413 or Eggerthella_lenta_DSM11767_CDS_413_CDS | -
Menaquinone Secretion/ Uptake (Menaquinone 8) | Menaquinone 8 [cytosol] ⇌ Menaquinone 8 [extracellular] | several | - | - | -
M-diaminopimelic acid ABC transport | Meso-2,6-Diaminoheptanedioate [extracellular] + ATP-energy [cytosol] + H2O [cytosol] → Meso-2,6-Diaminoheptanedioate [cytosol] + ADP [cytosol] + H+ [cytosol] + phosphate [cytosol] | several | - | - | -
L arginine transport in via proton symport | L-arginine [extracellular] + H+ [extracellular] → L-arginine [cytosol] + H+ [cytosol] | several | - | - | -
Nitrite transport in via proton symport, irreversible | H+ [extracellular] + Nitrite [extracellular] → H+ [cytosol] + Nitrite [cytosol] | several | - | Eggerthella_lenta_DSM11767_CDS_2772 or Eggerthella_lenta_DSM11767_CDS_2772_CDS | -
PIt7ir | 3 Sodium [extracellular] + phosphate [extracellular] → 3 Sodium [cytosol] + phosphate [cytosol] | several | - | Eggerthella_lenta_DSM11767_CDS_585 or Eggerthella_lenta_DSM11767_CDS_585_CDS | -
Menaquinone 7 secretion | Menaquinone 7 [cytosol] → Menaquinone 7 [extracellular] | several | - | - | -
Benzamide transport via proton symport | Benzamide [extracellular] + H+ [extracellular] ⇌ Benzamide [cytosol] + H+ [cytosol] | several | - | - | -
Beta-glucuronidase reaction product export Benzoate | Benzoate [cytosol] → Benzoate [extracellular] | several | - | - | -
O2 transport in via diffusion | O2 [extracellular] → O2 [cytosol] | several | - | - | -
PIt6b irreversible | H+ [extracellular] + phosphate [extracellular] → H+ [cytosol] + phosphate [cytosol] | several | - | Eggerthella_lenta_DSM11767_CDS_2771 or Eggerthella_lenta_DSM11767_CDS_2265_CDS or Eggerthella_lenta_DSM11767_CDS_2771_CDS or Eggerthella_lenta_DSM11767_CDS_2265 | -
Fumarate irreversible transport via symport | Fumarate [extracellular] + H+ [extracellular] → Fumarate [cytosol] + H+ [cytosol] | several | - | - | -
M-tyramine transport in via proton symport reversible | H+ [extracellular] + M-Tyramine [extracellular] ⇌ H+ [cytosol] + M-Tyramine [cytosol] | several | - | - | -
Digitoxin transport in via proton symport reversible | Digitoxin [extracellular] + H+ [extracellular] ⇌ Digitoxin [cytosol] + H+ [cytosol] | several | - | - | -
Digoxin transport in via proton symport reversible | Digoxin [extracellular] + H+ [extracellular] ⇌ Digoxin [cytosol] + H+ [cytosol] | several | - | - | -
20,22-Dihydrodigitoxin transport in via proton symport reversible | 20,22-Dihydrodigitoxin [extracellular] + H+ [extracellular] ⇌ 20,22-Dihydrodigitoxin [cytosol] + H+ [cytosol] | several | - | - | -
Dihydrodigoxin transport in via proton symport reversible | Dihydrodigoxin [extracellular] + H+ [extracellular] ⇌ Dihydrodigoxin [cytosol] + H+ [cytosol] | several | - | - | -
H+/K+ Gastric/Non-Gastric P-ATPase And ABC ATPase | ATP-energy [cytosol] + H2O [cytosol] + Potassium [extracellular] → ADP [cytosol] + H+ [extracellular] + Potassium [cytosol] + phosphate [cytosol] | several | 3.6.3.10, 3.6.3.12 | Eggerthella_lenta_DSM11767_CDS_2978 or Eggerthella_lenta_DSM11767_CDS_2978_CDS or Eggerthella_lenta_DSM11767_CDS_2977 or Eggerthella_lenta_DSM11767_CDS_2977_CDS or Eggerthella_lenta_DSM11767_CDS_2979 or Eggerthella_lenta_DSM11767_CDS_2979_CDS | -
Potassium transport via uniport reversible (facilitated diffusion) | Potassium [extracellular] ⇌ Potassium [cytosol] | several | - | - | -
Potassium proton antiporter irreversible | H+ [extracellular] + Potassium [cytosol] → H+ [cytosol] + Potassium [extracellular] | several | - | Eggerthella_lenta_DSM11767_CDS_416 or Eggerthella_lenta_DSM11767_CDS_416_CDS or Eggerthella_lenta_DSM11767_CDS_1908_CDS or Eggerthella_lenta_DSM11767_CDS_1907 or Eggerthella_lenta_DSM11767_CDS_1907_CDS or Eggerthella_lenta_DSM11767_CDS_1908 | -

Genes: Eggerthella_lenta_DSM11767_CDS_2978, Eggerthella_lenta_DSM11767_CDS_2978_CDS, Eggerthella_lenta_DSM11767_CDS_2977, Eggerthella_lenta_DSM11767_CDS_2977_CDS, Eggerthella_lenta_DSM11767_CDS_2979, Eggerthella_lenta_DSM11767_CDS_2979_CDS, Eggerthella_lenta_DSM11767_CDS_637, Eggerthella_lenta_DSM11767_CDS_1885_CDS, Eggerthella_lenta_DSM11767_CDS_637_CDS, Eggerthella_lenta_DSM11767_CDS_1885, Eggerthella_lenta_DSM11767_CDS_1276, Eggerthella_lenta_DSM11767_CDS_1276_CDS, Eggerthella_lenta_DSM11767_CDS_948_CDS, Eggerthella_lenta_DSM11767_CDS_948, Eggerthella_lenta_DSM11767_CDS_950, Eggerthella_lenta_DSM11767_CDS_950_CDS, Eggerthella_lenta_DSM11767_CDS_949_CDS, Eggerthella_lenta_DSM11767_CDS_949, Eggerthella_lenta_DSM11767_CDS_3076, Eggerthella_lenta_DSM11767_CDS_3076_CDS, Eggerthella_lenta_DSM11767_CDS_952, Eggerthella_lenta_DSM11767_CDS_952_CDS, Eggerthella_lenta_DSM11767_CDS_826, Eggerthella_lenta_DSM11767_CDS_1248_CDS, Eggerthella_lenta_DSM11767_CDS_1248, Eggerthella_lenta_DSM11767_CDS_826_CDS, Eggerthella_lenta_DSM11767_CDS_2254, Eggerthella_lenta_DSM11767_CDS_2254_CDS, Eggerthella_lenta_DSM11767_CDS_1784, Eggerthella_lenta_DSM11767_CDS_1784_CDS, Eggerthella_lenta_DSM11767_CDS_881, Eggerthella_lenta_DSM11767_CDS_199_CDS, Eggerthella_lenta_DSM11767_CDS_2055_CDS, Eggerthella_lenta_DSM11767_CDS_881_CDS, Eggerthella_lenta_DSM11767_CDS_210_CDS, Eggerthella_lenta_DSM11767_CDS_199, Eggerthella_lenta_DSM11767_CDS_210, Eggerthella_lenta_DSM11767_CDS_2055, Eggerthella_lenta_DSM11767_CDS_1845, Eggerthella_lenta_DSM11767_CDS_2360_CDS, Eggerthella_lenta_DSM11767_CDS_1845_CDS, Eggerthella_lenta_DSM11767_CDS_2360, Eggerthella_lenta_DSM11767_CDS_2728_CDS, Eggerthella_lenta_DSM11767_CDS_1812_CDS, Eggerthella_lenta_DSM11767_CDS_252, Eggerthella_lenta_DSM11767_CDS_2728, Eggerthella_lenta_DSM11767_CDS_252_CDS, Eggerthella_lenta_DSM11767_CDS_1812, Eggerthella_lenta_DSM11767_CDS_2771, Eggerthella_lenta_DSM11767_CDS_2265_CDS, Eggerthella_lenta_DSM11767_CDS_2265, Eggerthella_lenta_DSM11767_CDS_2771_CDS, Eggerthella_lenta_DSM11767_CDS_256_CDS, Eggerthella_lenta_DSM11767_CDS_256, Eggerthella_lenta_DSM11767_CDS_1262, Eggerthella_lenta_DSM11767_CDS_1262_CDS, Eggerthella_lenta_DSM11767_CDS_1115_CDS, Eggerthella_lenta_DSM11767_CDS_1115, Eggerthella_lenta_DSM11767_CDS_2684_CDS, Eggerthella_lenta_DSM11767_CDS_2684, Eggerthella_lenta_DSM11767_CDS_2031_CDS, Eggerthella_lenta_DSM11767_CDS_3450, Eggerthella_lenta_DSM11767_CDS_2031, Eggerthella_lenta_DSM11767_CDS_3450_CDS, Eggerthella_lenta_DSM11767_CDS_1347_CDS, Eggerthella_lenta_DSM11767_CDS_1347, Eggerthella_lenta_DSM11767_CDS_2281_CDS, Eggerthella_lenta_DSM11767_CDS_2281, Eggerthella_lenta_DSM11767_CDS_1749, Eggerthella_lenta_DSM11767_CDS_1749_CDS, Eggerthella_lenta_DSM11767_CDS_3436_CDS, Eggerthella_lenta_DSM11767_CDS_3436, Eggerthella_lenta_DSM11767_CDS_2491, Eggerthella_lenta_DSM11767_CDS_2491_CDS, Eggerthella_lenta_DSM11767_CDS_2875, Eggerthella_lenta_DSM11767_CDS_2875_CDS, Eggerthella_lenta_DSM11767_CDS_413, Eggerthella_lenta_DSM11767_CDS_413_CDS, Eggerthella_lenta_DSM11767_CDS_2772, Eggerthella_lenta_DSM11767_CDS_2772_CDS, Eggerthella_lenta_DSM11767_CDS_585, Eggerthella_lenta_DSM11767_CDS_585_CDS, Eggerthella_lenta_DSM11767_CDS_416, Eggerthella_lenta_DSM11767_CDS_416_CDS, Eggerthella_lenta_DSM11767_CDS_1908_CDS, Eggerthella_lenta_DSM11767_CDS_1907, Eggerthella_lenta_DSM11767_CDS_1907_CDS, Eggerthella_lenta_DSM11767_CDS_1908

Subsystem: Transport, extracellular